A KEGG organism pathway
Organism: Francisella tularensis subsp. holarctica F92 (Prokaryotes > Bacteria > other Gammaproteobacteria > Francisella)
The steps and any description are KEGG's general ones. This genome's genes are matched to them by orthology.
Only part of this genome's gene assignments is listed here.

## Reaction sequence 1 (genes listed for only part of it)
(1) D-Fructose 6-phosphate => D-Glucosamine 6-phosphate. Reaction R00768.
(2) D-Glucosamine 6-phosphate => alpha-D-Glucosamine 1-phosphate. alpha-D-Glucosamine 1-phosphate <=> D-Glucosamine 6-phosphate (R02060, EC 5.4.2.10). Catalysed by phosphoglucosamine mutase: glmM (F92_09870).
(3) alpha-D-Glucosamine 1-phosphate => N-Acetyl-alpha-D-glucosamine 1-phosphate. Acetyl-CoA + alpha-D-Glucosamine 1-phosphate <=> CoA + N-Acetyl-alpha-D-glucosamine 1-phosphate (R05332, EC 2.3.1.157). Catalysed by bifunctional UDP-N-acetylglucosamine pyrophosphorylase / glucosamine-1-phosphate N-acetyltransferase: F92_02465.
(4) N-Acetyl-alpha-D-glucosamine 1-phosphate => UDP-N-acetyl-alpha-D-glucosamine. UTP + N-Acetyl-alpha-D-glucosamine 1-phosphate <=> Diphosphate + UDP-N-acetyl-alpha-D-glucosamine (R00416, EC 2.7.7.23). Catalysed by bifunctional UDP-N-acetylglucosamine pyrophosphorylase / glucosamine-1-phosphate N-acetyltransferase: F92_02465.
(5) UDP-N-acetyl-alpha-D-glucosamine => UDP-N-acetyl-3-(1-carboxyvinyl)-D-glucosamine. Phosphoenolpyruvate + UDP-N-acetyl-alpha-D-glucosamine <=> UDP-N-acetyl-3-(1-carboxyvinyl)-D-glucosamine + Orthophosphate (R00660, EC 2.5.1.7). Catalysed by UDP-N-acetylglucosamine 1-carboxyvinyltransferase: F92_02235.
(6) UDP-N-acetyl-3-(1-carboxyvinyl)-D-glucosamine => UDP-N-acetylmuramate. UDP-N-acetylmuramate + NAD+ <=> UDP-N-acetyl-3-(1-carboxyvinyl)-D-glucosamine + NADH + H+ (R03191, EC 1.3.1.98). Catalysed by UDP-N-acetylmuramate dehydrogenase: murB (F92_02230). Alternatively: UDP-N-acetylmuramate + NADP+ <=> UDP-N-acetyl-3-(1-carboxyvinyl)-D-glucosamine + NADPH + H+ (R03192, EC 1.3.1.98). Catalysed by UDP-N-acetylmuramate dehydrogenase: murB.

## Reaction sequence 2
(1) D-Ribulose 5-phosphate => D-Arabinose 5-phosphate. D-Arabinose 5-phosphate <=> D-Ribulose 5-phosphate (R01530, EC 5.3.1.13). Catalysed by arabinose-5-phosphate isomerase: F92_07985.
(2) D-Arabinose 5-phosphate => 3-Deoxy-D-manno-octulosonate 8-phosphate. 3-Deoxy-D-manno-octulosonate 8-phosphate + Orthophosphate <=> Phosphoenolpyruvate + D-Arabinose 5-phosphate + H2O (R03254, EC 2.5.1.55). Catalysed by 2-dehydro-3-deoxyphosphooctonate aldolase (KDO 8-P synthase): F92_08500.
(3) 3-Deoxy-D-manno-octulosonate 8-phosphate => 3-Deoxy-D-manno-octulosonate. 3-Deoxy-D-manno-octulosonate 8-phosphate + H2O <=> 3-Deoxy-D-manno-octulosonate + Orthophosphate (R03350, EC 3.1.3.45). Catalysed by 3-deoxy-D-manno-octulosonate 8-phosphate phosphatase (KDO 8-P phosphatase): F92_05870.
(4) 3-Deoxy-D-manno-octulosonate => CMP-3-deoxy-D-manno-octulosonate. CTP + 3-Deoxy-D-manno-octulosonate <=> Diphosphate + CMP-3-deoxy-D-manno-octulosonate (R03351, EC 2.7.7.38). Catalysed by 3-deoxy-manno-octulosonate cytidylyltransferase (CMP-KDO synthetase): F92_07805.

## Reaction sequence 3
(1) UDP-N-acetyl-alpha-D-glucosamine => UDP-N-acetyl-2-amino-2-deoxy-D-glucuronate. UDP-N-acetyl-alpha-D-glucosamine + 2 NAD+ + H2O <=> UDP-N-acetyl-2-amino-2-deoxy-D-glucuronate + 2 NADH + 2 H+ (R00421, EC 1.1.1.136). Catalysed by UDP-N-acetyl-D-glucosamine/UDP-N-acetyl-D-galactosamine dehydrogenase: F92_03250.
(2) UDP-N-acetyl-2-amino-2-deoxy-D-glucuronate <=> UDP-N-acetyl-D-galactosaminuronic acid (R08706, EC 5.1.3.45). Catalysed by UDP-N-acetylglucosamine/UDP-N-acetyl-alpha-D-glucosaminouronate 4-epimerase: F92_03255.
(3) From the substrate of step 1: UDP-N-acetyl-alpha-D-glucosamine <=> UDP-N-acetyl-D-galactosamine (R00418, EC 5.1.3.7). Catalysed by UDP-N-acetylglucosamine/UDP-N-acetyl-alpha-D-glucosaminouronate 4-epimerase: F92_03255.
(4) UDP-N-acetyl-D-galactosamine => UDP-N-acetyl-D-galactosaminuronic acid. UDP-N-acetyl-D-galactosamine + 2 NAD+ + H2O <=> UDP-N-acetyl-D-galactosaminuronic acid + 2 NADH + 2 H+ (R06894, EC 1.1.1.-). Catalysed by UDP-N-acetyl-D-glucosamine/UDP-N-acetyl-D-galactosamine dehydrogenase: F92_03250.

## Reaction sequence 4
(1) D-Fructose 6-phosphate <=> D-Mannose 6-phosphate. D-Mannose 6-phosphate <=> D-Fructose 6-phosphate (R00772, EC 5.3.1.8). Catalysed by mannose-6-phosphate isomerase: F92_02070.
(2) D-Mannose 6-phosphate <=> D-Mannose 1-phosphate (R01818, EC 5.4.2.8). Catalysed by phosphomannomutase: F92_03325.
(3) D-Mannose 1-phosphate => GDP-mannose. GTP + D-Mannose 1-phosphate <=> Diphosphate + GDP-mannose (R00885, EC 2.7.7.13). Catalysed by mannose-1-phosphate guanylyltransferase: F92_03320.

## Reaction sequence 5
(1) alpha-D-Galactose => alpha-D-Galactose 1-phosphate. ATP + alpha-D-Galactose <=> ADP + alpha-D-Galactose 1-phosphate (R01092, EC 2.7.1.6). Catalysed by galactokinase: F92_07795.
(2) alpha-D-Galactose 1-phosphate => UDP-alpha-D-galactose. UDP-glucose + alpha-D-Galactose 1-phosphate <=> D-Glucose 1-phosphate + UDP-alpha-D-galactose (R00955, EC 2.7.7.12). Catalysed by UDPglucose--hexose-1-phosphate uridylyltransferase: F92_07790.

## Reaction sequence 6 (genes listed for only part of it)
(1) alpha-D-Glucose => alpha-D-Glucose 6-phosphate. ATP + alpha-D-Glucose <=> ADP + alpha-D-Glucose 6-phosphate (R01786, EC 2.7.1.2). Catalysed by glucokinase: glk (F92_02185); glucokinase: F92_07080, F92_08475.
(2) alpha-D-Glucose 6-phosphate => D-Glucose 1-phosphate. D-Glucose 1-phosphate <=> alpha-D-Glucose 6-phosphate (R00959, EC 5.4.2.2). Catalysed by phosphoglucomutase: F92_02625.
(3) D-Glucose 1-phosphate => UDP-glucose. Reaction R00289.

## Reaction sequence 7 (genes listed for only part of it)
(1) D-Glucose 1-phosphate => dTDP-glucose. dTTP + D-Glucose 1-phosphate <=> Diphosphate + dTDP-glucose (R02328, EC 2.7.7.24). Catalysed by glucose-1-phosphate thymidylyltransferase: F92_03300.
(2) dTDP-glucose => dTDP-4-oxo-6-deoxy-D-glucose. dTDP-glucose <=> dTDP-4-oxo-6-deoxy-D-glucose + H2O (R06513, EC 4.2.1.46). Catalysed by dTDP-glucose 4,6-dehydratase: F92_03305.
(3) dTDP-4-oxo-6-deoxy-D-glucose => dTDP-4-dehydro-beta-L-rhamnose. Reaction R06514.
(4) dTDP-4-dehydro-beta-L-rhamnose => dTDP-L-rhamnose. Reaction R02777.

## Further reactions
- UDP-N-acetyl-alpha-D-glucosamine => UDP-2-acetamido-4-dehydro-2,6-dideoxyglucose. UDP-N-acetyl-alpha-D-glucosamine <=> UDP-2-acetamido-4-dehydro-2,6-dideoxyglucose + H2O (R10266, EC 4.2.1.135). Catalysed by UDP-N-acetylglucosamine 4,6-dehydratase: F92_03230.
- Sedoheptulose 7-phosphate <=> D-glycero-beta-D-manno-Heptose 7-phosphate (R05645, EC 5.3.1.28). Catalysed by D-sedoheptulose 7-phosphate isomerase: F92_00390.
- Sedoheptulose 7-phosphate <=> D-glycero-alpha-D-manno-Heptose 7-phosphate (R09769, EC 5.3.1.28). Catalysed by D-sedoheptulose 7-phosphate isomerase: F92_00390.
- UDP-glucose <=> UDP-alpha-D-galactose (R00291, EC 5.1.3.2). Catalysed by UDP-glucose 4-epimerase: F92_07970.
- D-Glucose 1-phosphate => ADP-glucose. ATP + D-Glucose 1-phosphate <=> Diphosphate + ADP-glucose (R00948, EC 2.7.7.27). Catalysed by glucose-1-phosphate adenylyltransferase: glgC (F92_02630).
- alpha-D-Glucose 6-phosphate <=> D-Fructose 6-phosphate (R13199, EC 5.3.1.9). Catalysed by glucose-6-phosphate isomerase: pgi (F92_08200).
- D-Fructose => D-Fructose 6-phosphate. ATP + D-Fructose <=> ADP + D-Fructose 6-phosphate (R00760, EC 2.7.1.4). Catalysed by fructokinase: F92_08280.

Name of this pathway: Biosynthesis of nucleotide sugars - Francisella tularensis subsp. holarctica F92
KEGG pathway fts01250
Class: Pathway map

## Modules complete in this genome
- CMP-KDO biosynthesis, ribulose-5P => CMP-KDO (M00063)
- UDP-Gal biosynthesis, Gal => UDP-Gal (M00554)
- UDP-GlcNAc biosynthesis, prokaryotes, Fru-6P => UDP-GlcNAc (M00909)
- UDP-MurNAc biosynthesis, Fru-6P => UDP-MurNAc (M00995)
- UDP-GalNAcA biosynthesis, UDP-GlcNAc => UDP-GalNAcA (M01036)
- GDP-Man biosynthesis, Fru-6P => GDP-Man (M01000)
